Cardiolipin Biosynthesis CL(a-13:0/i-22:0/a-17:0/i-17:0)[rac] (SMP0530455, PW559136)

Organism: Mus musculus
Category: Metabolite Pathway / Metabolic
Propagated by homology from PW511460

Summary
Cardiolipin (CL) is an important component of the inner mitochondrial membrane where it constitutes about 20% of the total lipid composition. It is essential for the optimal function of numerous enzymes that are involved in mitochondrial energy metabolism (Wikipedia). Cardiolipin biosynthesis occurs mainly in the mitochondria, but there also exists an alternative synthesis route for CDP-diacylglycerol that takes place in the endoplasmic reticulum. This second route may supplement this pathway. All membrane-localized enzymes are coloured dark green in the image. First, dihydroxyacetone phosphate (or glycerone phosphate) from glycolysis is used by the cytosolic enzyme glycerol-3-phosphate dehydrogenase [NAD(+)] to synthesize sn-glycerol 3-phosphate. Second, the mitochondrial outer membrane enzyme glycerol-3-phosphate acyltransferase esterifies an acyl-group to the sn-1 position of sn-glycerol 3-phosphate to form 1-acyl-sn-glycerol 3-phosphate (lysophosphatidic acid or LPA). Third, the enzyme 1-acyl-sn-glycerol-3-phosphate acyltransferase converts LPA into phosphatidic acid (PA or 1,2-diacyl-sn-glycerol 3-phosphate) by esterifying an acyl-group to the sn-2 position of the glycerol backbone. PA is then transferred to the inner mitochondrial membrane to continue cardiolipin synthesis. Fourth, magnesium-dependent phosphatidate cytidylyltransferase catalyzes the conversion of PA into CDP-diacylglycerol. Fifth, CDP-diacylglycerol--glycerol-3-phosphate 3-phosphatidyltransferase synthesizes phosphatidylglycerophosphate (PGP). Sixth, phosphatidylglycerophosphatase and protein-tyrosine phosphatase dephosphorylates PGP to form phosphatidylglycerol (PG). Last, cardiolipin synthase catalyzes the synthesis of cardiolipin by transferring a phosphatidyl group from a second CDP-diacylglycerol to PG. It requires a divalent metal cation cofactor.

Reactions among these elements
1. Dihydroxyacetone phosphate + NADH => Glycerol 3-phosphate + NAD; catalysed by Glycerol-3-phosphate dehydrogenase [NAD(+)], cytoplasmic (Gpd1)
2. Anteisotridecanoyl-CoA + Glycerol 3-phosphate => Coenzyme A + LysoPA(a-13:0/0:0); catalysed by Glycerol-3-phosphate acyltransferase
3. LysoPA(a-13:0/0:0) + Isodocosanoyl-CoA => PA(a-13:0/i-22:0) + Coenzyme A; catalysed by 1-Acyl-sn-glycerol-3-phosphate acyltransferase epsilon
4. Cytidine triphosphate + PA(a-13:0/i-22:0) => Pyrophosphate + CDP-DG(a-13:0/i-22:0); catalysed by Phosphatidate cytidylyltransferase 2
5. CDP-DG(a-13:0/i-22:0) + Glycerol 3-phosphate => PGP(a-13:0/i-22:0) + Cytidine monophosphate; catalysed by CDP-diacylglycerol--glycerol-3-phosphate 3-phosphatidyltransferase, mitochondrial

Proteins
Glycerol-3-phosphate dehydrogenase [NAD(+)], cytoplasmic (Gpd1, P13707); Glycerol-3-phosphate dehydrogenase [NAD(+)], cytoplasmic (Gpd1, Q5DTS5); 1-Acyl-sn-glycerol-3-phosphate acyltransferase epsilon (Agpat5, Q9D1E8); 1-acyl-sn-glycerol-3-phosphate acyltransferase epsilon (Agpat5, Q8CGN6); Phosphatidate cytidylyltransferase 2 (Cds2, Q99L43); Phosphatidate cytidylyltransferase 2 (Cds2, Q6NSU1); CDP-diacylglycerol--glycerol-3-phosphate 3-phosphatidyltransferase, mitochondrial (Pgs1, Q8BHF7); CDP-diacylglycerol--glycerol-3-phosphate 3-phosphatidyltransferase, mitochondrial (Pgs1, Q8R4R7); Phosphatidylglycerophosphatase and protein-tyrosine phosphatase 1 (Ptpmt1, Q66GT5); Phosphatidylglycerophosphatase and protein-tyrosine phosphatase 1 (Ptpmt1, Q9D622); Glycerol-3-phosphate acyltransferase; Cardiolipin synthase

Genes in the diagram
Gpam, Crls1

Metabolites
Anteisotridecanoyl-CoA; CDP-DG(a-13:0/i-22:0); CDP-DG(a-17:0/i-17:0); Coenzyme A; Cytidine monophosphate; Cytidine triphosphate; Dihydroxyacetone phosphate; Glycerol 3-phosphate; Hydrogen Ion; Isodocosanoyl-CoA; LysoPA(a-13:0/0:0); NAD; NADH; PA(a-13:0/i-22:0); PG(16:0/16:0); PGP(a-13:0/i-22:0); Phosphate; Pyrophosphate; Water

References
PMID 3027100, PMID 3755721, PMID 3015943, PMID 1721057, PMID 16682971, PMID 16141072